Arginine and Proline Metabolism in Leuconostoc mesenteroides subsp. mesenteroides ATCC 8293
Subsystem of Koduru2022 - Leuconostoc mesenteroides subsp. mesenteroides ATCC 8293 (saranicolesousa/Project), a genome-scale metabolic model of Leuconostoc mesenteroides subsp. mesenteroides ATCC 8293. It holds 4 reactions and 6 genes.

1. pyrroline-5-carboxylate reductase, EC 1.5.1.2
   1-Pyrroline-5-carboxylate + 2 H+ + NADPH -> NADP+ + L-Proline  (cytoplasm)
   Genes: proC [LEUM_RS09075]

2. acetylornithine deacetylase, EC 3.5.1.16
   N2-Acetyl-L-ornithine + H2O -> Acetate + L-Ornithine  (cytoplasm)
   Genes: LEUM_RS02090 or LEUM_RS04790 or LEUM_RS05630

3. ornithine carbamoyltransferase, EC 2.1.3.3
   Carbamoyl phosphate + L-Ornithine <-> L-Citrulline + H+ + Phosphate  (cytoplasm)
   Genes: argF [LEUM_RS07120]

4. L ornithine carboxy lyase putrescine forming, EC 4.1.1.17
   H+ + L-Ornithine -> CO2 + Putrescine  (cytoplasm)
   Genes: lysA [LEUM_RS03250]

Genes: proC, argF, LEUM_RS02090, LEUM_RS04790, LEUM_RS05630, lysA